One subsystem of AGORA2 Streptococcus agalactiae GB00601, a genome-scale metabolic model of Streptococcus agalactiae GB00601, version 2.01: 4 reactions and 6 genes.

reaction | equation | compartment | EC | gene rule | PMID
Retinol Dehydrogenase (All-Trans) | Nicotinamide adenine dinucleotide + All-trans-Retinol <=> proton + Nicotinamide adenine dinucleotide - reduced + All-trans-Retinal | cytosol | 1.1.1.1, 1.1.1.105 | QOR44_RS07990 [WP_001200719.1] or SAG0332_RS116025 or SAG0332_RS116030 | -
Retinol Isomerase (11-Cis) | All-trans-Retinol <=> 11-cis-retinol | cytosol | 5.2.1.7 | tpiA [WP_000087883.1] | -
Long-Chain-Alcohol O-Fatty-Acyltransferase | Palmitoyl-CoA (n-C16:0CoA) + 11-cis-retinol <=> 11-Cis-Retinyl-Palmitate + Coenzyme A | cytosol | 2.3.1.75, 2.3.1.76, 2.3.1.135 | WP_032455489.1 or SAG0332_RS114260 | -
Acyl-CoA:retinol O-acyltransferase | Acyl coenzyme A + All-trans-Retinol <=> Retinyl Ester + Coenzyme A + proton | cytosol | - | WP_032455489.1 or SAG0332_RS114260 | -

Genes: WP_032455489.1, SAG0332_RS114260, QOR44_RS07990, SAG0332_RS116025, SAG0332_RS116030, tpiA

Subsystem: Vitamin A metabolism